A KEGG organism pathway
Organism: Halomonas sp. SF2003 (Prokaryotes > Bacteria > other Gammaproteobacteria > Halomonas)
Projected from a reference pathway through KEGG orthologs, so not all of it need apply to this organism.

Reactions
Cholesterol => Cholest-4-en-3-one. Cholesterol + Oxygen <=> Cholest-4-en-3-one + Hydrogen peroxide (R01459, EC 1.1.3.6). Catalysed by cholesterol oxidase: C8233_01595.
3-[(3aS,4S,5R,7aS)-5-Hydroxy-7a-methyl-1-oxooctahydro-1H-inden-4-yl]-3-oxopropanoyl-CoA => Acetyl-CoA + (3aS,4S,5R,7aS)-5-Hydroxy-7a-methyl-1-oxooctahydro-1H-indene-4-carboxyl-CoA. 3-[(3aS,4S,5R,7aS)-5-Hydroxy-7a-methyl-1-oxooctahydro-1H-inden-4-yl]-3-oxopropanoyl-CoA + CoA <=> (3aS,4S,5R,7aS)-5-Hydroxy-7a-methyl-1-oxooctahydro-1H-indene-4-carboxyl-CoA + Acetyl-CoA (R13479, EC 2.3.1.16). Catalysed by acetyl-CoA acyltransferase: C8233_08120.
9-Carboxy-6-methyl-3,7-dioxononanoyl-CoA => Acetyl-CoA + 7-Carboxy-4-methyl-5-oxoheptanoyl-CoA. 9-Carboxy-6-methyl-3,7-dioxononanoyl-CoA + CoA <=> 7-Carboxy-4-methyl-5-oxoheptanoyl-CoA + Acetyl-CoA (R13483, EC 2.3.1.16). Catalysed by acetyl-CoA acyltransferase: C8233_08120.
3,24-Dioxocholest-4-en-26-oyl-CoA => Propanoyl-CoA + 3-Oxochol-4-en-24-oyl-CoA. 3,24-Dioxocholest-4-en-26-oyl-CoA + CoA <=> 3-Oxochol-4-en-24-oyl-CoA + Propanoyl-CoA (R13467, EC 2.3.1.16). Catalysed by acetyl-CoA acyltransferase: C8233_08120.
3,22-Dioxochol-4-en-24-oyl-CoA => Acetyl-CoA + 3-Oxopregnene-20-carboxyl-CoA. 3,22-Dioxochol-4-en-24-oyl-CoA + CoA <=> 3-Oxopregnene-20-carboxyl-CoA + Acetyl-CoA (R13471, EC 2.3.1.16). Catalysed by acetyl-CoA acyltransferase: C8233_08120.

Name of this pathway: Steroid degradation - Halomonas sp. SF2003
KEGG pathway haf00984
Class: Metabolism > Xenobiotics biodegradation and metabolism
